# Polyketide sugar unit biosynthesis - Klebsiella sp. X13
KEGG pathway rao00523
Organism: Klebsiella sp. X13 (Prokaryotes > Bacteria > Enterobacteria > Klebsiella)
Derived from the reference map by orthology, which does not show that the pathway is active here.
Class: Metabolism > Metabolism of terpenoids and polyketides

dTDP-L-Rha biosynthesis, Glc-1P => dTDP-L-Rha (module M00793, complete in this genome):
1) D-Glucose 1-phosphate => dTDP-glucose. dTTP + D-Glucose 1-phosphate <=> Diphosphate + dTDP-glucose (R02328, EC 2.7.7.24). Catalysed by glucose-1-phosphate thymidylyltransferase: rfbA (DSD31_08500).
2) dTDP-glucose => dTDP-4-oxo-6-deoxy-D-glucose. dTDP-glucose <=> dTDP-4-oxo-6-deoxy-D-glucose + H2O (R06513, EC 4.2.1.46). Catalysed by dTDP-glucose 4,6-dehydratase: rfbB (DSD31_08495).
3) dTDP-4-oxo-6-deoxy-D-glucose <=> dTDP-4-dehydro-beta-L-rhamnose (R06514, EC 5.1.3.13). Catalysed by dTDP-4-dehydrorhamnose 3,5-epimerase: rfbC (DSD31_08510).
4) dTDP-4-dehydro-beta-L-rhamnose => dTDP-L-rhamnose. dTDP-L-rhamnose + NADP+ <=> dTDP-4-dehydro-beta-L-rhamnose + NADPH + H+ (R02777, EC 1.1.1.133). Catalysed by dTDP-4-dehydrorhamnose reductase: DSD31_08505.

Modules complete in this genome:
* dTDP-L-Rha biosynthesis, Glc-1P => dTDP-L-Rha (M00793)
